Exchange/demand reaction in Moraxella catarrhalis 103P14B1
Subsystem of AGORA2 Moraxella catarrhalis 103P14B1, a genome-scale metabolic model of Moraxella catarrhalis 103P14B1, version 2.01. It holds 108 reactions and 110 genes.
Reactions are grouped by the subsystem they have in other AGORA2 strains.

reaction | equation | compartment | EC | gene rule | PMID
Demand for ATP, Cytosolic | ATP + H2O -> ADP + H+ + phosphate | cytoplasm | - | - | -
DNA replication | -> DNA replication | cytoplasm | - | (E9K_RS07340 or WP_003662225.1) and E9K_RS03345 and unknown gene and (WP_003657116.1 or E9K_RS08730) and E9K_RS08905 and E9K_RS04065 and E9K_RS08700 and (E9K_RS07355 or E9K_RS00350 or dnaA [WP_003662231.1]) and E9K_RS01415 and unknown gene and E9K_RS04600 and unknown gene and E9K_RS07820 and unknown gene and (E9K_RS02470 or WP_003656825.1) and E9K_RS03720 and unknown gene and E9K_RS05050 and (WP_003657970.1 or E9K_RS04880) and unknown gene and E9K_RS08290 and E9K_RS07815 and E9K_RS07350 | -
Protein biosynthesis | -> Protein biosynthesis | cytoplasm | - | E9K_RS00570 and E9K_RS05225 and E9K_RS03615 and unknown gene and E9K_RS01685 and E9K_RS01715 and E9K_RS02305 and E9K_RS01635 and E9K_RS01590 and E9K_RS01690 and E9K_RS02350 and E9K_RS01740 and E9K_RS01700 and E9K_RS01710 and E9K_RS01735 and E9K_RS02335 and E9K_RS04260 and E9K_RS01725 and E9K_RS01795 and E9K_RS00360 and E9K_RS01695 and E9K_RS07360 and E9K_RS01665 and E9K_RS08555 and E9K_RS01780 and E9K_RS00500 and E9K_RS01705 and E9K_RS01965 and E9K_RS01785 and E9K_RS06425 and E9K_RS04355 and E9K_RS05345 and E9K_RS03620 and E9K_RS04855 and E9K_RS03625 and E9K_RS01650 and E9K_RS01970 and E9K_RS09330 and E9K_RS01730 and E9K_RS08250 and E9K_RS00315 and unknown gene and E9K_RS01140 and (WP_003662249.1 or E9K_RS07400) and E9K_RS05610 and E9K_RS01645 and E9K_RS01960 and E9K_RS01760 and unknown gene and E9K_RS06220 and E9K_RS05605 and E9K_RS06420 and E9K_RS00320 and E9K_RS01745 and E9K_RS03710 and E9K_RS01815 and E9K_RS01775 and E9K_RS07500 and unknown gene and E9K_RS01675 and E9K_RS02300 and E9K_RS08325 and unknown gene and E9K_RS01670 and E9K_RS01535 and E9K_RS01680 and E9K_RS01155 and E9K_RS00365 and E9K_RS01755 and E9K_RS01410 and E9K_RS02340 and E9K_RS08550 and unknown gene and E9K_RS01765 and E9K_RS01720 and E9K_RS07825 and E9K_RS01750 | -
RNA transcription | -> RNA transcription | cytoplasm | - | unknown gene and (WP_003657146.1 or E9K_RS08805) and (rpoD [WP_003656671.1] or E9K_RS03915) and (WP_003662234.1 or E9K_RS07365) and E9K_RS01790 and E9K_RS07935 and E9K_RS04295 and (E9K_RS00850 or WP_003660794.1) and unknown gene and E9K_RS01955 and E9K_RS06060 and E9K_RS01950 and E9K_RS01145 | -
Boundary reactions, cytoplasm, leaves the system: 4-Hydroxy-benzyl alcohol; 5-deoxyribose; S-Adenosyl-4-methylthio-2-oxobutanoate; Sodium; Biotin; 5-Deoxyadenosine; [ThiS protein].
Boundary reactions, extracellular, both ways: meso-2,6-Diaminoheptanedioate; 7-Aminoclonazepam; chenodeoxycholate; Acetate; 2-Oxoglutarate; L-alanine; L-alanyl-L-aspartate; L-alanyl-L-glutamine; L-alanyl-L-glutamate; L-alanylglycine; L-alanyl-L-histidine; L-alanyl-L-leucine; L-alanyl-L-threonine; 7-Amino Nitrozepam; D-Arabinose; L-arginine; Arsenobetaine; calcium(2+); Cadmium; L-cysteinylglycine; Chloramphenicol; Cholate; Chloride; Carbon dioxide; Co2+; Cu2+; Clonazepam; deoxycholic acid; glycochenodeoxycholate; Fe2+; Fe3+; Folate; glycocholate; L-glutamate; Glycine; Glycyl-L-asparagine; Glycyl-L-aspartate; glycine betaine; Gly-Cys; Glycyl-L-glutamine; Glycyl-L-glutamate; Glycylleucine; Glycyl-L-methionine; Glycylphenylalanine; Glycylproline; Glycyl-L-tyrosine; proton; Water; Hg2+; L-histidine; potassium; L-lactate; L-malate; D-Methionine; L-methionine; L-methionyl-L-alanine; L-methionine-R-sulfoxide; L-Methionine Sulfoxide; magnesium; Mn2+; Menaquinone 8; Nitrous oxide; Sodium; Nicotinate; Nitrosochloramphenicol; Ammonium; Nitric oxide; Nitrite; Nitrate; Nitrazepam, Benzalin, Neozepam; O2; oxalate(2-); Lead; Protoheme; hydrogenphosphate; Pimelate; (R)-Pantothenate; Diphosphate; L-proline; Putrescine; Riboflavin; L-serine; sulfate; Spermidine; Succinate; Taurine; taurocholate; taurochenodeoxycholate; Taurodeoxycholic acid; Thiamin; thiosulfate(2-); uracil; Zinc.
Boundary reactions, cytoplasm, both ways: Produced biomass; Peptidoglycan polymer (n-1 subunits); Sulfur; Thiocarboxy-[ThiS protein].